One subsystem of filtered-Reactions.tbl (DriesClose/Validation-PaRMMoSaHN), a genome-scale metabolic model of an organism or community that the file does not name: 3 reactions and 3 genes.

reaction | equation | compartment | EC | gene rule | PMID
L-Tryptophan:2-oxoglutarate aminotransferase | 2-Oxoglutarate + L-Tryptophan <=> L-Glutamate + Indolepyruvate | cytosol | 2.6.1.1, 2.6.1.57, 2.6.1.27 | KDHFCO_00365 or KDHFCO_00920 or KDHFCO_10455 | -
L-Phenylalanine:2-oxoglutarate aminotransferase | 2-Oxoglutarate + L-Phenylalanine <=> L-Glutamate + Phenylpyruvate | cytosol | 2.6.1.1, 2.6.1.57, 2.6.1.27 | KDHFCO_00365 or KDHFCO_00920 or KDHFCO_10455 | -
5-Hydroxy-L-tryptophan:2-oxoglutarate aminotransferase | 2-Oxoglutarate + 5-Hydroxy-L-tryptophan <=> L-Glutamate + 5-Hydroxyindolepyruvate | cytosol | 2.6.1.1, 2.6.1.57, 2.6.1.27 | KDHFCO_00365 or KDHFCO_00920 or KDHFCO_10455 | -

Subsystem: L-phenylalanine degradation IV (mammalian, via side chain)